One subsystem of Rectum.out.p_ctg.gfa.seq.fa.len.circular.fa.137 (ParkinsonLab/ChickenGIT_modeling), a genome-scale metabolic model of an organism or community that the file does not name: 3 reactions and 2 genes.

- ATP + Formate + Tetrahydrofolate => ADP + Phosphate + 10-Formyltetrahydrofolate in the cytosol. Formate:tetrahydrofolate ligase (ADP-forming) (EC 6.3.4.3), encoded by Rectum_out_p_ctg_gfa_seq_fa_len_circular_1021264_1019606.
- H2O + 5-10-Methenyltetrahydrofolate <=> H+ + 10-Formyltetrahydrofolate in the cytosol. 5,10-Methenyltetrahydrofolate 5-hydrolase(decyclizing) (EC 3.5.4.9), encoded by Rectum_out_p_ctg_gfa_seq_fa_len_circular_1493992_1494828.
- NADP + 5-10-Methylenetetrahydrofolate <=> NADPH + 5-10-Methenyltetrahydrofolate in the cytosol. 5,10-methylenetetrahydrofolate:NADP+ oxidoreductase (EC 1.5.1.5), encoded by Rectum_out_p_ctg_gfa_seq_fa_len_circular_1493992_1494828.

Subsystem: formate assimilation into 5,10-methylenetetrahydrofolate